One subsystem of K562_Zielinski_2017_core (PhysiCelldFBA/dfba_sbml_models), a genome-scale metabolic model of Homo sapiens: 3 reactions and 5 genes.
The model file names no subsystems; reactions are grouped by the subsystem or pathway that their identifiers have in BiGG, VMH, KEGG or MetaCyc, so a group may be only a fragment of its pathway.

1. glycogenin self-glucosylation
   Tyr-194 of apo-glycogenin protein (primer for glycogen synthesis) + 8 UDPglucose → primed glycogenin (glycogenin-8[1,4-Glc]) + 8 H+ + 8 UDP  (cytosol)
   Genes: (GYG1 and GYS2) or (GYG2 and GYS1) or (GYG1 and GYS1) or (GYG2 and GYS2)

2. glycogen synthase (ggn -> glygn1)
   primed glycogenin (glycogenin-8[1,4-Glc]) + 3 UDPglucose → glycogen, structure 1 (glycogenin-11[1,4-Glc]) + 3 H+ + 3 UDP  (cytosol)
   Genes: (GYG1 and GYS2) or (GYG2 and GYS2) or (GYG1 and GYS1) or (GYG2 and GYS1)

3. 1,4-alpha-glucan branching enzyme (glygn1 -> glygn2)
   glycogen, structure 1 (glycogenin-11[1,4-Glc]) → glycogen, structure 2 (glycogenin-1,6-{7[1,4-Glc], 4[1,4-Glc]})  (cytosol)
   Genes: GBE1

Genes: GYG1, GYS2, GYG2, GYS1, GBE1

Subsystem: Starch and sucrose metabolism